333849.47 (emmamglass/PATHGENN): D-Glutamine and D-glutamate metabolism
Organism: Enterococcus faecium DO
4 reactions and 5 genes.
The model file names no subsystems; reactions are grouped by the subsystem or pathway that their identifiers have in BiGG, VMH, KEGG or MetaCyc, so a group may be only a fragment of its pathway.
The model names genes by KEGG entries, such as metz:METMT2_0819. These are probably homologs, not this organism's own genes.

- UDP-MurNAc + ATP + L-Alanine → UDP-N-acetylmuramoyl-L-alanine + ADP + Phosphate + H+ in the cytosol. UDP-N-acetylmuramate:L-alanine ligase (ADP-forming) (EC 6.3.2.8), encoded by metz:METMT2_0819 or efc:EFAU004_01553.
- UDP-N-acetylmuramoyl-L-alanine + ATP + D-Glutamate → UDP-N-acetylmuramoyl-L-alanyl-D-glutamate + ADP + Phosphate + H+ in the cytosol. UDP-N-acetylmuramoyl-L-alanine:D-glutamate ligase(ADP-forming) (EC 6.3.2.9), encoded by efc:EFAU004_00767.
- D-Glutamine + H2O → D-Glutamate + NH3 in the cytosol. D-Glutamine amidohydrolase (EC 3.5.1.2, 3.5.1.35, 3.5.1.38), encoded by efc:EFAU004_00858.
- L-Glutamate ⇌ D-Glutamate in the cytosol. Glutamate Racemase (EC 5.1.1.3), encoded by efc:EFAU004_01032.